A KEGG organism pathway
Organism: Felis catus (domestic cat) (Eukaryotes > Animals > Mammals > Carnivora) (part 6 of 14)
Derived from the reference map by orthology, which does not show that the pathway is active here.

[Reaction sequence 86]
2) N,N-Dimethylglycine <=> Sarcosine. N,N-Dimethylglycine + Tetrahydrofolate + Electron-transferring flavoprotein <=> Sarcosine + 5,10-Methylenetetrahydrofolate + Reduced electron-transferring flavoprotein (R01565, EC 1.5.8.4). Catalysed by dimethylglycine dehydrogenase: DMGDH (101089168).
3) Sarcosine <=> Glycine. Sarcosine + Tetrahydrofolate + Electron-transferring flavoprotein <=> Glycine + 5,10-Methylenetetrahydrofolate + Reduced electron-transferring flavoprotein (R00611, EC 1.5.8.3). Catalysed by sarcosine dehydrogenase: SARDH (101082702).

[Reaction sequence 87]
1) D-Mannose <=> D-Mannose 6-phosphate. ATP + D-Mannose <=> ADP + D-Mannose 6-phosphate (R01326, EC 2.7.1.1). Catalysed by hexokinase: HK3, HK2, HKDC1, HK1.
2) D-Mannose 6-phosphate <=> D-Mannose 1-phosphate (R01818, EC 5.4.2.8). Catalysed by phosphomannomutase: PMM1 (101080900), PMM2 (101088803).
3) D-Mannose 1-phosphate <=> GDP-mannose. GTP + D-Mannose 1-phosphate <=> Diphosphate + GDP-mannose (R00885, EC 2.7.7.13). Catalysed by mannose-1-phosphate guanylyltransferase: GMPPB (101086635), GMPPA (101097268).

[Reaction sequence 88 (genes listed for only part of it)]
1) Putrescine <=> N-Acetylputrescine. Reaction R01156. No gene is listed for this step.
2) N-Acetylputrescine <=> N4-Acetylaminobutanal. N-Acetylputrescine + H2O + Oxygen <=> N4-Acetylaminobutanal + Ammonia + Hydrogen peroxide (R04025, EC 1.4.3.4). Catalysed by monoamine oxidase: MAOA (101091848), MAOB (101092086).
3) N4-Acetylaminobutanal <=> 4-Acetamidobutanoate. N4-Acetylaminobutanal + NAD+ + H2O <=> 4-Acetamidobutanoate + NADH + H+ (R05050, EC 1.2.1.3). Catalysed by aldehyde dehydrogenase (NAD+): ALDH1B1 (101081838), ALDH16A1 (101082028), ALDH2 (101082267), ALDH3A2 (101096617); aldehyde dehydrogenase family 9 member A1: ALDH9A1 (101080506); aldehyde dehydrogenase family 7 member A1: ALDH7A1.
4) 4-Acetamidobutanoate <=> 4-Aminobutanoate. Reaction R01987. No gene is listed for this step.

[Reaction sequence 89]
1) N-Acylsphingosine <=> Glucosylceramide. UDP-glucose + N-Acylsphingosine <=> UDP + Glucosylceramide (R01497, EC 2.4.1.80). Catalysed by ceramide glucosyltransferase: UGCG (101101006).
2) Glucosylceramide <=> Lactosylceramide. Glucosylceramide + UDP-alpha-D-galactose <=> Lactosylceramide + UDP (R03354, EC 2.4.1.274). Catalysed by beta-1,4-galactosyltransferase 6: B4GALT6 (101088368); beta-1,4-galactosyltransferase 5: B4GALT5 (101081792).

[Reaction sequence 90]
1) L-Glutamate <=> gamma-L-Glutamyl-L-cysteine. ATP + L-Glutamate + L-Cysteine <=> ADP + Orthophosphate + gamma-L-Glutamyl-L-cysteine (R00894, EC 6.3.2.2). Catalysed by glutamate---cysteine ligase catalytic subunit: GCLC (101096568); glutamate---cysteine ligase regulatory subunit: GCLM (101081562).
2) gamma-L-Glutamyl-L-cysteine <=> Glutathione. ATP + gamma-L-Glutamyl-L-cysteine + Glycine <=> ADP + Orthophosphate + Glutathione (R00497, EC 6.3.2.3). Catalysed by glutathione synthase: GSS (101084439).

[Reaction sequence 91]
1) 7-Dehydrocholesterol <=> Vitamin D3. 7-Dehydrocholesterol + hn <=> Vitamin D3 (R03311). Non-enzymatic.
2) Vitamin D3 <=> Calcidiol. Calcidiol + [Oxidized NADPH---hemoprotein reductase] + H2O <=> Vitamin D3 + [Reduced NADPH---hemoprotein reductase] + Oxygen (R03611, EC 1.14.14.24). Catalysed by vitamin D 25-hydroxylase: CYP2R1 (101093889).
3) Calcidiol <=> Calcitriol. Calcidiol + 2 Reduced adrenal ferredoxin + 2 H+ + Oxygen <=> Calcitriol + Oxidized adrenal ferredoxin + H2O (R03610, EC 1.14.15.18). Catalysed by calcidiol 1-monooxygenase (25-hydroxyvitamin D3 1alpha-hydroxylase): CYP27B1 (100750221).

[Reaction sequence 92]
1) Sphingosine <=> Sphingosine 1-phosphate. Sphingosine + ATP <=> Sphingosine 1-phosphate + ADP (R01926, EC 2.7.1.91). Catalysed by sphingosine kinase: SPHK2 (101081345), SPHK1 (101084918).
2) Sphingosine 1-phosphate <=> Ethanolamine phosphate. Sphingosine 1-phosphate <=> Ethanolamine phosphate + Hexadecenal (R06516, EC 4.1.2.27). Catalysed by sphinganine-1-phosphate aldolase: SGPL1 (101096919).

[Reaction sequence 93]
1) Lactosylceramide <=> Globotriaosylceramide. UDP-D-galactose + Lactosylceramide <=> UDP + Globotriaosylceramide (R05960, EC 2.4.1.228). Catalysed by lactosylceramide 4-alpha-galactosyltransferase: A4GALT (101085732).
2) Globotriaosylceramide <=> Globoside. UDP-N-acetyl-D-galactosamine + Globotriaosylceramide <=> UDP + Globoside (R05962, EC 2.4.1.79). Catalysed by galactosylgalactosylglucosylceramide beta-D-acetylgalactosaminyltransferase: B3GALNT1 (101092536).

[Reaction sequence 94]
1) Lactosylceramide <=> Lc3Cer. UDP-N-acetyl-D-glucosamine + Lactosylceramide <=> UDP + Lc3Cer (R05971, EC 2.4.1.206). Catalysed by beta-1,3-N-acetylglucosaminyltransferase 5: B3GNT5 (101096409).
2) Lc3Cer <=> Lc4Cer. UDP-D-galactose + Lc3Cer <=> UDP + Lc4Cer (R06006, EC 2.4.1.86). Catalysed by beta-1,3-galactosyltransferase 5: B3GALT5 (101098248); beta-1,3-galactosyltransferase 1: B3GALT1 (101084131); beta-1,3-galactosyltransferase 2: B3GALT2 (101091170).

[Reaction sequence 95]
1) Starch <=> D-Glucose 1-phosphate. Starch + Orthophosphate <=> Amylose + D-Glucose 1-phosphate (R02111, EC 2.4.1.1). Catalysed by glycogen phosphorylase: PYGL (101089364), PYGB (101091099), PYGM (101100836); glycogen debranching enzyme: AGL (101086077).
2) D-Glucose 1-phosphate <=> D-Glucose 6-phosphate (R08639, EC 5.4.2.2). Catalysed by phosphoglucomutase: PGM1 (101083353).

[Reaction sequence 96]
1) GDP-mannose <=> GDP-4-dehydro-6-deoxy-D-mannose. GDP-mannose <=> GDP-4-dehydro-6-deoxy-D-mannose + H2O (R00888, EC 4.2.1.47). Catalysed by GDPmannose 4,6-dehydratase: GMDS (101086651).
2) GDP-4-dehydro-6-deoxy-D-mannose <=> GDP-L-fucose. GDP-L-fucose + NADP+ <=> GDP-4-dehydro-6-deoxy-D-mannose + NADPH + H+ (R05692, EC 1.1.1.271). Catalysed by GDP-L-fucose synthase: GFUS (101099433).

[Reaction sequence 97]
1) L-Fucose <=> L-Fucose 1-phosphate. ATP + L-Fucose <=> ADP + L-Fucose 1-phosphate (R03161, EC 2.7.1.52). Catalysed by fucokinase: FCSK (101094896).
2) L-Fucose 1-phosphate <=> GDP-L-fucose. GTP + L-Fucose 1-phosphate <=> Diphosphate + GDP-L-fucose (R01951, EC 2.7.7.30). Catalysed by fucose-1-phosphate guanylyltransferase: FPGT (101085816).

[Reaction sequence 98 (genes listed for only part of it)]
1) Cholesterol <=> 7alpha-Hydroxycholesterol. Cholesterol + Oxygen + [Reduced NADPH---hemoprotein reductase] <=> 7alpha-Hydroxycholesterol + [Oxidized NADPH---hemoprotein reductase] + H2O (R01463, EC 1.14.14.23). Catalysed by cholesterol 7alpha-monooxygenase: CYP7A1 (101099612).
2) 7alpha-Hydroxycholesterol <=> 7alpha-Hydroxycholest-4-en-3-one. 7alpha-Hydroxycholesterol + NAD+ <=> 7alpha-Hydroxycholest-4-en-3-one + NADH + H+ (R04263, EC 1.1.1.181). Catalysed by cholest-5-ene-3beta,7alpha-diol 3beta-dehydrogenase: HSD3B7 (101090824).
3) 7alpha-Hydroxycholest-4-en-3-one <=> 4-Cholesten-7alpha,12alpha-diol-3-one. 7alpha-Hydroxycholest-4-en-3-one + [Reduced NADPH---hemoprotein reductase] + Oxygen <=> 4-Cholesten-7alpha,12alpha-diol-3-one + [Oxidized NADPH---hemoprotein reductase] + H2O (R04826, EC 1.14.14.139). Catalysed by sterol 12-alpha-hydroxylase: CYP8B1 (101082004).
4) 4-Cholesten-7alpha,12alpha-diol-3-one <=> 7alpha,12alpha-Dihydroxy-5beta-cholestan-3-one. 7alpha,12alpha-Dihydroxy-5beta-cholestan-3-one + NADP+ <=> 4-Cholesten-7alpha,12alpha-diol-3-one + NADPH + H+ (R04823, EC 1.3.1.3). Catalysed by 3-oxo-5-beta-steroid 4-dehydrogenase: AKR1D1 (101100551).
5) 7alpha,12alpha-Dihydroxy-5beta-cholestan-3-one <=> 3alpha,7alpha,12alpha-Trihydroxy-5beta-cholestane. Reaction R04824 or R04825. No gene is listed for this step.
6) 3alpha,7alpha,12alpha-Trihydroxy-5beta-cholestane <=> 3alpha,7alpha,12alpha,26-Tetrahydroxy-5beta-cholestane. 3alpha,7alpha,12alpha-Trihydroxy-5beta-cholestane + Oxygen + 2 H+ + 2 Reduced adrenal ferredoxin <=> 3alpha,7alpha,12alpha,26-Tetrahydroxy-5beta-cholestane + H2O + 2 Oxidized adrenal ferredoxin (R04807, EC 1.14.15.15). Catalysed by cholestanetriol 26-monooxygenase: CYP27A1 (101091962).
7) 3alpha,7alpha,12alpha,26-Tetrahydroxy-5beta-cholestane <=> 3alpha,7alpha,12alpha-Trihydroxy-5beta-cholestan-26-al (R08759, EC 1.14.15.15). Catalysed by cholestanetriol 26-monooxygenase: CYP27A1.
8) 3alpha,7alpha,12alpha-Trihydroxy-5beta-cholestan-26-al <=> 3alpha,7alpha,12alpha-Trihydroxy-5beta-cholestanoate. 3alpha,7alpha,12alpha-Trihydroxy-5beta-cholestan-26-al + Oxygen + 2 H+ + 2 Reduced adrenal ferredoxin <=> 3alpha,7alpha,12alpha-Trihydroxy-5beta-cholestanoate + H2O + 2 Oxidized adrenal ferredoxin (R08761, EC 1.14.15.15). Catalysed by cholestanetriol 26-monooxygenase: CYP27A1.
9) 3alpha,7alpha,12alpha-Trihydroxy-5beta-cholestanoate <=> (25R)-3alpha,7alpha,12alpha-Trihydroxy-5beta-cholestan-26-oyl-CoA. 3alpha,7alpha,12alpha-Trihydroxy-5beta-cholestanoate + ATP + CoA <=> (25R)-3alpha,7alpha,12alpha-Trihydroxy-5beta-cholestan-26-oyl-CoA + AMP + Diphosphate (R08733, EC 6.2.1.7). Catalysed by solute carrier family 27 (fatty acid transporter), member 5: SLC27A5.
10) (25R)-3alpha,7alpha,12alpha-Trihydroxy-5beta-cholestan-26-oyl-CoA <=> (25S)-3alpha,7alpha,12alpha-Trihydroxy-5beta-cholestan-26-oyl-CoA (R08734, EC 5.1.99.4). Catalysed by alpha-methylacyl-CoA racemase: AMACR (101081866).
11) (25S)-3alpha,7alpha,12alpha-Trihydroxy-5beta-cholestan-26-oyl-CoA <=> (24E)-3alpha,7alpha,12alpha-Trihydroxy-5beta-cholest-24-enoyl-CoA. Reaction R08735 (ACOX2), as in step 1 of reaction sequence 23.
12) (24E)-3alpha,7alpha,12alpha-Trihydroxy-5beta-cholest-24-enoyl-CoA <=> (24R,25R)-3alpha,7alpha,12alpha,24-Tetrahydroxy-5beta-cholestanoyl-CoA. Reaction R04813 (HSD17B4), as in step 2 of reaction sequence 23.
13) (24R,25R)-3alpha,7alpha,12alpha,24-Tetrahydroxy-5beta-cholestanoyl-CoA <=> 3alpha,7alpha,12alpha-Trihydroxy-5beta-24-oxocholestanoyl-CoA. Reaction R04812 (HSD17B4), as in step 3 of reaction sequence 23.
14) 3alpha,7alpha,12alpha-Trihydroxy-5beta-24-oxocholestanoyl-CoA <=> Choloyl-CoA. Reaction R03719 (SCP2), as in step 4 of reaction sequence 23.
15) Choloyl-CoA <=> Cholic acid. Choloyl-CoA + H2O <=> Cholic acid + CoA (R07296, EC 3.1.2.27). Catalysed by bile acid-CoA:amino acid N-acyltransferase: ACNAT, BAAT; acyl-CoA thioesterase 8: ACOT8 (101086550).
16) From the product of step 2: 7alpha-Hydroxycholest-4-en-3-one <=> 7alpha-Hydroxy-5beta-cholestan-3-one. 7alpha-Hydroxy-5beta-cholestan-3-one + NADP+ <=> 7alpha-Hydroxycholest-4-en-3-one + NADPH + H+ (R04817, EC 1.3.1.3). Catalysed by 3-oxo-5-beta-steroid 4-dehydrogenase: AKR1D1.
17) 7alpha-Hydroxy-5beta-cholestan-3-one <=> 3alpha,7alpha-Dihydroxy-5beta-cholestane. Reaction R04818 or R04819. No gene is listed for this step.
18) 3alpha,7alpha-Dihydroxy-5beta-cholestane <=> 3alpha,7alpha,26-Trihydroxy-5beta-cholestane. 3alpha,7alpha-Dihydroxy-5beta-cholestane + Oxygen + 2 H+ + 2 Reduced adrenal ferredoxin <=> 3alpha,7alpha,26-Trihydroxy-5beta-cholestane + H2O + 2 Oxidized adrenal ferredoxin (R04806, EC 1.14.15.15). Catalysed by cholestanetriol 26-monooxygenase: CYP27A1.
19) 3alpha,7alpha,26-Trihydroxy-5beta-cholestane <=> 3alpha,7alpha-Dihydroxy-5beta-cholestan-26-al (R08758, EC 1.14.15.15). Catalysed by cholestanetriol 26-monooxygenase: CYP27A1.
20) 3alpha,7alpha-Dihydroxy-5beta-cholestan-26-al <=> 3alpha,7alpha-Dihydroxy-5beta-cholestanate. 3alpha,7alpha-Dihydroxy-5beta-cholestan-26-al + Oxygen + 2 H+ + 2 Reduced adrenal ferredoxin <=> 3alpha,7alpha-Dihydroxy-5beta-cholestanate + H2O + 2 Oxidized adrenal ferredoxin (R08760, EC 1.14.15.15). Catalysed by cholestanetriol 26-monooxygenase: CYP27A1.
21) 3alpha,7alpha-Dihydroxy-5beta-cholestanate <=> (25R)-3alpha,7alpha-Dihydroxy-5beta-cholestanoyl-CoA. 3alpha,7alpha-Dihydroxy-5beta-cholestanate + ATP + CoA <=> (25R)-3alpha,7alpha-Dihydroxy-5beta-cholestanoyl-CoA + AMP + Diphosphate (R08738, EC 6.2.1.7). Catalysed by solute carrier family 27 (fatty acid transporter), member 5: SLC27A5.
22) (25R)-3alpha,7alpha-Dihydroxy-5beta-cholestanoyl-CoA <=> (25S)-3alpha,7alpha-Dihydroxy-5beta-cholestanoyl-CoA (R08739, EC 5.1.99.4). Catalysed by alpha-methylacyl-CoA racemase: AMACR.
23) (25S)-3alpha,7alpha-Dihydroxy-5beta-cholestanoyl-CoA <=> (24E)-3alpha,7alpha-Dihydroxy-5beta-cholest-24-enoyl-CoA. Reaction R08740 (ACOX2), as in step 5 of reaction sequence 23.
24) (24E)-3alpha,7alpha-Dihydroxy-5beta-cholest-24-enoyl-CoA <=> (24R,25R)-3alpha,7alpha,24-Trihydroxy-5beta-cholestanoyl-CoA. Reaction R04809 (HSD17B4), as in step 6 of reaction sequence 23.
25) (24R,25R)-3alpha,7alpha,24-Trihydroxy-5beta-cholestanoyl-CoA <=> 3alpha,7alpha-Dihydroxy-5beta-24-oxocholestanoyl-CoA. Reaction R04810 (HSD17B4), as in step 7 of reaction sequence 23.
26) 3alpha,7alpha-Dihydroxy-5beta-24-oxocholestanoyl-CoA <=> Chenodeoxycholoyl-CoA. Reaction R04811 (SCP2), as in step 8 of reaction sequence 23.
27) Chenodeoxycholoyl-CoA <=> Chenodeoxycholate. Chenodeoxycholate + CoA <=> Chenodeoxycholoyl-CoA + H2O (R03974, EC 3.1.2.27). Catalysed by bile acid-CoA:amino acid N-acyltransferase: ACNAT, BAAT; acyl-CoA thioesterase 8: ACOT8.

[Reaction sequence 99 (genes listed for only part of it)]
1) D-Ribulose 1,5-bisphosphate <=> 2-Phosphoglycolate + 3-Phospho-D-glycerate. Reaction R03140. No gene is listed for this step.
2) 2-Phosphoglycolate <=> Glycolate. 2-Phosphoglycolate + H2O <=> Glycolate + Orthophosphate (R01334, EC 3.1.3.18). Catalysed by phosphoglycolate phosphatase: PGP (101081514).
3) Glycolate + Oxygen <=> Glyoxylate + Hydrogen peroxide (R00475, EC 1.1.3.15). Catalysed by (S)-2-hydroxy-acid oxidase: HAO2 (101088259), HAO1 (101089762).
4) Hydrogen peroxide => Oxygen. 2 Hydrogen peroxide <=> Oxygen + 2 H2O (R00009, EC 1.11.1.6). Catalysed by catalase: CAT (101093891).
5) From the product of step 3: Glyoxylate + L-Glutamate <=> 2-Oxoglutarate + Glycine. Glycine + 2-Oxoglutarate <=> Glyoxylate + L-Glutamate (R00372, EC 2.6.1.44). Catalysed by alanine-glyoxylate transaminase / (R)-3-amino-2-methylpropionate-pyruvate transaminase: AGXT2 (101097947); alanine-glyoxylate transaminase / serine-glyoxylate transaminase / serine-pyruvate transaminase: AGXT (727692).
* Alternative to step 5: Glyoxylate <=> Glycine. L-Alanine + Glyoxylate <=> Pyruvate + Glycine (R00369, EC 2.6.1.44). Catalysed by alanine-glyoxylate transaminase / (R)-3-amino-2-methylpropionate-pyruvate transaminase: AGXT2; alanine-glyoxylate transaminase / serine-glyoxylate transaminase / serine-pyruvate transaminase: AGXT.
6) Glycine <=> L-Serine. Reaction R00945 (SHMT1, SHMT2), as in step 1 of reaction sequence 43.
7) L-Serine + Glyoxylate <=> Hydroxypyruvate + Glycine (R00588, EC 2.6.1.45). Catalysed by alanine-glyoxylate transaminase / serine-glyoxylate transaminase / serine-pyruvate transaminase: AGXT.
8) Hydroxypyruvate <=> D-Glycerate. D-Glycerate + NAD+ <=> Hydroxypyruvate + NADH + H+ (R01388, EC 1.1.1.81). Catalysed by glyoxylate/hydroxypyruvate reductase: GRHPR (100302391). Alternatively: D-Glycerate + NADP+ <=> Hydroxypyruvate + NADPH + H+ (R01392, EC 1.1.1.79, 1.1.1.81). Catalysed by glyoxylate/hydroxypyruvate reductase: GRHPR.
9) D-Glycerate <=> 3-Phospho-D-glycerate. Reaction R01514. No gene is listed for this step.
10) From the product of step 7: Glycine <=> Ammonia. Reaction R01221 (GLDC, DLD, AMT, GCSH, 102899556), as in step 4 of reaction sequence 59.

[Reaction sequence 100 (genes listed for only part of it)]
1) GTP <=> Formamidopyrimidine nucleoside triphosphate. Reaction R00428 (GCH1), as in step 1 of reaction sequence 35.
2) Formamidopyrimidine nucleoside triphosphate <=> 2,5-Diaminopyrimidine nucleoside triphosphate. Reaction R05046 (GCH1), as in step 2 of reaction sequence 35.
3) 2,5-Diaminopyrimidine nucleoside triphosphate <=> 2,5-Diamino-6-(5'-triphosphoryl-3',4'-trihydroxy-2'-oxopentyl)-amino-4-oxopyrimidine. Reaction R05048 (GCH1), as in step 3 of reaction sequence 35.
4) 2,5-Diamino-6-(5'-triphosphoryl-3',4'-trihydroxy-2'-oxopentyl)-amino-4-oxopyrimidine <=> 7,8-Dihydroneopterin 3'-triphosphate. Reaction R04639 (GCH1), as in step 4 of reaction sequence 35.
5) 7,8-Dihydroneopterin 3'-triphosphate <=> Dihydroneopterin phosphate. Reaction R04638. No gene is listed for this step.
6) Dihydroneopterin phosphate <=> 7,8-Dihydroneopterin. Reaction R04621. No gene is listed for this step.
* Alternative to steps 5-6: 7,8-Dihydroneopterin 3'-triphosphate <=> 7,8-Dihydroneopterin. 7,8-Dihydroneopterin 3'-triphosphate + 3 H2O <=> 7,8-Dihydroneopterin + 3 Orthophosphate (R04620, EC 3.1.3.1). Catalysed by alkaline phosphatase: ALPI (101083873), ALPL (727689).
7) 7,8-Dihydroneopterin <=> 6-(Hydroxymethyl)-7,8-dihydropterin. Reaction R03504. No gene is listed for this step.
8) 6-(Hydroxymethyl)-7,8-dihydropterin <=> 6-Hydroxymethyl-7,8-dihydropterin diphosphate. Reaction R03503. No gene is listed for this step.
9) From the product of step 7: 6-(Hydroxymethyl)-7,8-dihydropterin <=> Dihydropteroate. Reaction R03066. No gene is listed for this step.
10) From the product of step 8: 6-Hydroxymethyl-7,8-dihydropterin diphosphate <=> Dihydropteroate. Reaction R03067. No gene is listed for this step.
11) Dihydropteroate <=> Dihydrofolate. ATP + Dihydropteroate + L-Glutamate <=> ADP + Orthophosphate + Dihydrofolate (R02237, EC 6.3.2.17). Catalysed by folylpolyglutamate synthase: FPGS (101092966).
12) Dihydrofolate <=> Tetrahydrofolate. Tetrahydrofolate + NAD+ <=> Dihydrofolate + NADH + H+ (R00936, EC 1.5.1.3). Catalysed by dihydrofolate reductase: DHFR (101087964). Alternatively: Tetrahydrofolate + NADP+ <=> Dihydrofolate + NADPH + H+ (R00939, EC 1.5.1.3). Catalysed by dihydrofolate reductase: DHFR.

[Reaction sequence 101]
1) L-Glutamine <=> Carbamoyl phosphate. 2 ATP + L-Glutamine + HCO3- + H2O <=> 2 ADP + Orthophosphate + L-Glutamate + Carbamoyl phosphate (R00575, EC 6.3.5.5). Catalysed by carbamoyl-phosphate synthase / aspartate carbamoyltransferase / dihydroorotase: CAD (101091102).
2) Carbamoyl phosphate <=> N-Carbamoyl-L-aspartate. Carbamoyl phosphate + L-Aspartate <=> Orthophosphate + N-Carbamoyl-L-aspartate (R01397, EC 2.1.3.2). Catalysed by carbamoyl-phosphate synthase / aspartate carbamoyltransferase / dihydroorotase: CAD.
3) N-Carbamoyl-L-aspartate <=> (S)-Dihydroorotate. (S)-Dihydroorotate + H2O <=> N-Carbamoyl-L-aspartate (R01993, EC 3.5.2.3). Catalysed by carbamoyl-phosphate synthase / aspartate carbamoyltransferase / dihydroorotase: CAD.
4) (S)-Dihydroorotate <=> Orotate. (S)-Dihydroorotate + Quinone <=> Orotate + Hydroquinone (R01868, EC 1.3.5.2). Catalysed by dihydroorotate dehydrogenase: DHODH (101100354).
5) Orotate + 5-Phospho-alpha-D-ribose 1-diphosphate <=> Orotidine 5'-phosphate. Orotidine 5'-phosphate + Diphosphate <=> Orotate + 5-Phospho-alpha-D-ribose 1-diphosphate (R01870, EC 2.4.2.10). Catalysed by uridine monophosphate synthetase: UMPS (101095364).
6) Orotidine 5'-phosphate <=> UMP. Orotidine 5'-phosphate <=> UMP + CO2 (R00965, EC 4.1.1.23). Catalysed by uridine monophosphate synthetase: UMPS.

[Reaction sequence 102 (genes listed for only part of it)]
1) Propanoyl-CoA <=> Propenoyl-CoA. Electron-transferring flavoprotein + Propanoyl-CoA <=> Reduced electron-transferring flavoprotein + Propenoyl-CoA (R04432, EC 1.3.8.1). Catalysed by butyryl-CoA dehydrogenase: ACADS. Alternatively: Propanoyl-CoA + Oxygen <=> Propenoyl-CoA + Hydrogen peroxide (R12356, EC 1.3.3.6). Catalysed by acyl-CoA oxidase: ACOX1, ACOX3.
2) Propenoyl-CoA <=> 3-Hydroxypropionyl-CoA. 3-Hydroxypropionyl-CoA <=> Propenoyl-CoA + H2O (R03045, EC 4.2.1.17). Catalysed by enoyl-CoA hydratase: ECHS1; enoyl-CoA hydratase / 3-hydroxyacyl-CoA dehydrogenase / 3,2-trans-enoyl-CoA isomerase: EHHADH; enoyl-CoA hydratase / long-chain 3-hydroxyacyl-CoA dehydrogenase: HADHA.
3) 3-Hydroxypropionyl-CoA <=> 3-Hydroxypropanoate. 3-Hydroxypropanoate + CoA <=> 3-Hydroxypropionyl-CoA + H2O (R03158, EC 3.1.2.4). Catalysed by 3-hydroxyisobutyryl-CoA hydrolase: HIBCH (101081824).
4) 3-Hydroxypropanoate <=> 3-Oxopropanoate. Reaction R01608. No gene is listed for this step.
5) 3-Oxopropanoate <=> Acetyl-CoA. 3-Oxopropanoate + CoA + NAD+ <=> Acetyl-CoA + CO2 + NADH + H+ (R00705, EC 1.2.1.18, 1.2.1.27). Catalysed by malonate-semialdehyde dehydrogenase (acetylating) / methylmalonate-semialdehyde dehydrogenase: ALDH6A1 (101090776). Alternatively: 3-Oxopropanoate + CoA + NADP+ <=> Acetyl-CoA + CO2 + NADPH + H+ (R00706, EC 1.2.1.18). Catalysed by malonate-semialdehyde dehydrogenase (acetylating) / methylmalonate-semialdehyde dehydrogenase: ALDH6A1.

[Reaction sequence 103 (genes listed for only part of it)]
1) Xanthine <=> Urate. Reaction R02103 (105259797, 109496736, XDH), as in step 7 of reaction sequence 17. Alternatively: Reaction R02107 (105259797, 109496736, XDH), as in step 7 of reaction sequence 17.
2) Urate <=> 5-Hydroxyisourate. Urate + Oxygen + H2O <=> 5-Hydroxyisourate + Hydrogen peroxide (R02106, EC 1.7.3.3). Catalysed by urate oxidase: UOX (101096750).
3) 5-Hydroxyisourate <=> 5-Hydroxy-2-oxo-4-ureido-2,5-dihydro-1H-imidazole-5-carboxylate. 5-Hydroxyisourate + H2O <=> 5-Hydroxy-2-oxo-4-ureido-2,5-dihydro-1H-imidazole-5-carboxylate (R06601, EC 3.5.2.17). Catalysed by 5-hydroxyisourate hydrolase: URAH (102899897).
4) 5-Hydroxy-2-oxo-4-ureido-2,5-dihydro-1H-imidazole-5-carboxylate <=> (S)-Allantoin. 5-Hydroxy-2-oxo-4-ureido-2,5-dihydro-1H-imidazole-5-carboxylate <=> (S)-Allantoin + CO2 (R06604, EC 4.1.1.97). Catalysed by 2-oxo-4-hydroxy-4-carboxy-5-ureidoimidazoline decarboxylase: URAD (111559490).
5) (S)-Allantoin <=> Allantoate. Reaction R02425. No gene is listed for this step.
6) Allantoate <=> Urea. Allantoate + H2O <=> (S)-Ureidoglycolate + Urea (R02422, EC 3.5.3.4). Catalysed by allantoicase: ALLC (101097233).

[Reaction sequence 104 (genes listed for only part of it)]
1) L-Glutamyl-tRNA(Glu) <=> (S)-4-Amino-5-oxopentanoate. Reaction R04109. No gene is listed for this step.
2) (S)-4-Amino-5-oxopentanoate <=> 5-Aminolevulinate. Reaction R02272. No gene is listed for this step.
3) 5-Aminolevulinate <=> Porphobilinogen. Reaction R00036 (ALAD), as in step 2 of reaction sequence 22.
4) Porphobilinogen <=> Hydroxymethylbilane. Reaction R00084 (HMBS), as in step 3 of reaction sequence 22.
5) Hydroxymethylbilane <=> Uroporphyrinogen III. Reaction R03165 (UROS), as in step 4 of reaction sequence 22.
6) Uroporphyrinogen III <=> Coproporphyrinogen III. Reaction R03197 (UROD), as in step 5 of reaction sequence 22.
7) Coproporphyrinogen III <=> Coproporphyrin III. Coproporphyrinogen III + 3 Oxygen <=> Coproporphyrin III + 3 Hydrogen peroxide (R04178, EC 1.3.3.15). Catalysed by protoporphyrinogen/coproporphyrinogen III oxidase: PPOX.
8) Coproporphyrin III <=> Fe-coproporphyrin III. Fe-coproporphyrin III + 2 H+ <=> Coproporphyrin III + Fe2+ (R11329, EC 4.99.1.9). Catalysed by protoporphyrin/coproporphyrin ferrochelatase: FECH.
9) Fe-coproporphyrin III <=> Heme. Reaction R11522. No gene is listed for this step.

[Reaction sequence 105 (genes listed for only part of it)]
1) L-Aspartate <=> Iminoaspartate. L-Aspartate + NAD+ <=> Iminoaspartate + NADH + H+ (R07410, EC 1.4.1.21). Catalysed by aspartate dehydrogenase: ASPDH (101099166). Alternatively: L-Aspartate + NADP+ <=> Iminoaspartate + NADPH + H+ (R07407, EC 1.4.1.21). Catalysed by aspartate dehydrogenase: ASPDH.
2) Iminoaspartate <=> Quinolinate. Reaction R04292. No gene is listed for this step.
3) Quinolinate <=> Nicotinate D-ribonucleotide. Reaction R03348 (QPRT), as in step 7 of reaction sequence 24.
4) Nicotinate D-ribonucleotide <=> Deamino-NAD+. Reaction R03005 (NMNAT2, NMNAT1, NMNAT3), as in step 8 of reaction sequence 24.
5) Deamino-NAD+ <=> NAD+. Reaction R00257 (NADSYN1), as in step 9 of reaction sequence 24.

[Reaction sequence 106]
1) L-Arginine <=> Agmatine. L-Arginine <=> Agmatine + CO2 (R00566, EC 4.1.1.19). Catalysed by arginine decarboxylase: AZIN2 (101081650).
2) Agmatine <=> Putrescine. Agmatine + H2O <=> Putrescine + Urea (R01157, EC 3.5.3.11). Catalysed by agmatinase: AGMAT (101083692).
3) New starting compound: S-Adenosyl-L-methionine <=> S-Adenosylmethioninamine. Reaction R00178 (AMD1), as in step 2 of reaction sequence 12.
4) S-Adenosylmethioninamine + Putrescine <=> Spermidine. Reaction R01920 (SRM), as in step 3 of reaction sequence 12.

[Reaction sequence 107]
1) Octanoyl-[acp] <=> [Lipoyl-carrier protein E2]-N6-octanoyl-L-lysine. Octanoyl-[acp] + Lipoyl-carrier protein E2 <=> [Lipoyl-carrier protein E2]-N6-octanoyl-L-lysine + Acyl-carrier protein (R12427, EC 2.3.1.181). Catalysed by lipoyltransferase 1: LIPT1.
2) [Lipoyl-carrier protein E2]-N6-octanoyl-L-lysine <=> Enzyme N6-(dihydrolipoyl)lysine. [Lipoyl-carrier protein E2]-N6-octanoyl-L-lysine + [Fe-S] cluster scaffold protein carrying a [4Fe-4S]2+ cluster + 2 S-Adenosyl-L-methionine + 2 Reduced [2Fe-2S] ferredoxin + 8 H+ <=> Enzyme N6-(dihydrolipoyl)lysine + [Fe-S] cluster scaffold protein + 2 Hydrogen sulfide + 4 Fe2+ + 2 L-Methionine + 2 5'-Deoxyadenosine + 2 Oxidized [2Fe-2S] ferredoxin (R12423, EC 2.8.1.8). Catalysed by lipoyl synthase: LIAS.
3) From the substrate of step 1: Octanoyl-[acp] <=> [Glycine cleavage system H]-N6-octanoyl-L-lysine. Reaction R12428 (LIPT2), as in step 1 of reaction sequence 85.
4) [Glycine cleavage system H]-N6-octanoyl-L-lysine <=> Dihydrolipoylprotein. Reaction R12424 (LIAS), as in step 2 of reaction sequence 85.

[Reaction sequence 108 (genes listed for only part of it)]
1) Progesterone <=> 11-Deoxycorticosterone. Progesterone + [Reduced NADPH---hemoprotein reductase] + Oxygen <=> 11-Deoxycorticosterone + [Oxidized NADPH---hemoprotein reductase] + H2O (R02213, EC 1.14.14.16). Catalysed by steroid 21-monooxygenase: CYP21A2.
2) 11-Deoxycorticosterone <=> Corticosterone. 11-Deoxycorticosterone + 2 Reduced ferredoxin + Oxygen + 2 H+ <=> Corticosterone + 2 Oxidized ferredoxin + H2O (R03851, EC 1.14.15.4). Catalysed by steroid 11beta-monooxygenase: CYP11B1.
3) Corticosterone <=> 18-Hydroxycorticosterone. Reaction R03262. No gene is listed for this step.
4) 18-Hydroxycorticosterone <=> Aldosterone. Reaction R03263. No gene is listed for this step.

[Reaction sequence 109 (genes listed for only part of it)]
1) Phosphatidate <=> CDP-diacylglycerol. CTP + Phosphatidate <=> Diphosphate + CDP-diacylglycerol (R01799, EC 2.7.7.41). Catalysed by phosphatidate cytidylyltransferase: CDS1 (101082147), CDS2 (101088071).
2) CDP-diacylglycerol <=> Phosphatidylserine. Reaction R01800. No gene is listed for this step.
3) Phosphatidylserine <=> Phosphatidylethanolamine. Phosphatidylserine <=> Phosphatidylethanolamine + CO2 (R02055, EC 4.1.1.65). Catalysed by phosphatidylserine decarboxylase: PISD (101099405).

[Further reactions]
* Obtusifoliol <=> 4alpha-Methyl-5alpha-ergosta-8,14,24(28)-trien-3beta-ol. Obtusifoliol + 3 [Reduced NADPH---hemoprotein reductase] + 3 Oxygen <=> 4alpha-Methyl-5alpha-ergosta-8,14,24(28)-trien-3beta-ol + Formate + 3 [Oxidized NADPH---hemoprotein reductase] + 4 H2O (R05731, EC 1.14.14.154). Catalysed by sterol 14alpha-demethylase: CYP51A1.
* 4alpha-Methyl-5alpha-ergosta-8,14,24(28)-trien-3beta-ol <=> 4alpha-Methylfecosterol. 4alpha-Methyl-5alpha-ergosta-8,14,24(28)-trien-3beta-ol + NADPH + H+ <=> 4alpha-Methylfecosterol + NADP+ (R07483, EC 1.3.1.70). Catalysed by Delta14-sterol reductase: TM7SF2.
* 4alpha-Methylfecosterol <=> 24-Methylenelophenol (R07484, EC 5.3.3.5). Catalysed by cholestenol Delta-isomerase: EBP.
* Delta7-Avenasterol <=> 5-Dehydroavenasterol. Delta7-Avenasterol + 2 Ferrocytochrome b5 + Oxygen + 2 H+ <=> 5-Dehydroavenasterol + 2 Ferricytochrome b5 + 2 H2O (R07486, EC 1.14.19.20). Catalysed by Delta7-sterol 5-desaturase: SC5D.
* 5-Dehydroavenasterol <=> Isofucosterol (R07487, EC 1.3.1.21). Catalysed by 7-dehydrocholesterol reductase: DHCR7.
* Isofucosterol <=> beta-Sitosterol. Isofucosterol + NADPH + H+ <=> beta-Sitosterol + NADP+ (R07488, EC 1.3.1.-). Catalysed by Delta24-sterol reductase: DHCR24.
* Episterol <=> 5-Dehydroepisterol. Episterol + 2 Ferrocytochrome b5 + Oxygen + 2 H+ <=> 5-Dehydroepisterol + 2 Ferricytochrome b5 + 2 H2O (R07491, EC 1.14.19.20). Catalysed by Delta7-sterol 5-desaturase: SC5D.
* 5-Dehydroepisterol <=> 24-Methylenecholesterol (R07492, EC 1.3.1.21). Catalysed by 7-dehydrocholesterol reductase: DHCR7.
* 24-Methylenecholesterol <=> Campesterol. 24-Methylenecholesterol + NADPH + H+ <=> Campesterol + NADP+ (R07493, EC 1.3.1.-). Catalysed by Delta24-sterol reductase: DHCR24.
* (3S)-Citramalyl-CoA <=> Acetyl-CoA + Pyruvate (R00237, EC 4.1.3.25). Catalysed by (S)-citramalyl-CoA lyase: CLYBL (101083646).
* OPC8-CoA <=> trans-2-Enoyl-OPC8-CoA. OPC8-CoA + FAD <=> trans-2-Enoyl-OPC8-CoA + FADH2 (R07888, EC 1.3.3.6). Catalysed by acyl-CoA oxidase: ACOX1, ACOX3.
* 3-Oxo-OPC8-CoA <=> OPC6-CoA. OPC6-CoA + Acetyl-CoA <=> CoA + 3-Oxo-OPC8-CoA (R07891, EC 2.3.1.16). Catalysed by acetyl-CoA acyltransferase 1: ACAA1.
* OPC6-CoA <=> trans-2-Enoyl-OPC6-CoA. OPC6-CoA + FAD <=> trans-2-Enoyl-OPC6-CoA + FADH2 (R07892, EC 1.3.3.6). Catalysed by acyl-CoA oxidase: ACOX1, ACOX3.
* 3-Oxo-OPC6-CoA <=> OPC4-CoA. OPC4-CoA + Acetyl-CoA <=> CoA + 3-Oxo-OPC6-CoA (R07895, EC 2.3.1.16). Catalysed by acetyl-CoA acyltransferase 1: ACAA1.
* OPC4-CoA <=> trans-2-Enoyl-OPC4-CoA. OPC4-CoA + FAD <=> trans-2-Enoyl-OPC4-CoA + FADH2 (R07896, EC 1.3.3.6). Catalysed by acyl-CoA oxidase: ACOX1, ACOX3.
* 3-Oxo-OPC4-CoA <=> (+)-7-Isojasmonic acid CoA. (+)-7-Isojasmonic acid CoA + Acetyl-CoA <=> CoA + 3-Oxo-OPC4-CoA (R07899, EC 2.3.1.16). Catalysed by acetyl-CoA acyltransferase 1: ACAA1.
* Pyruvate <=> Oxaloacetate. ATP + Pyruvate + HCO3- <=> ADP + Orthophosphate + Oxaloacetate (R00344, EC 6.4.1.1). Catalysed by pyruvate carboxylase: PC (101089547).
* Citrate <=> Acetyl-CoA. ATP + Citrate + CoA <=> ADP + Orthophosphate + Acetyl-CoA + Oxaloacetate (R00352, EC 2.3.3.8). Catalysed by ATP citrate (pro-S)-lyase: ACLY (100422779).

Name of this pathway: Metabolic pathways - Felis catus (domestic cat)
KEGG pathway fca01100
